One subsystem of AGORA2 Acinetobacter baumannii OIFC180, a genome-scale metabolic model of Acinetobacter baumannii OIFC180, version 2.01: 10 reactions and 9 genes.

1. Erythrose 4-phosphate dehydrogenase, EC 1.2.1.72
   D-Erythrose 4-phosphate + Water + Nicotinamide adenine dinucleotide ⇌ 4-Phospho-D-erythronate + 2 proton + Nicotinamide adenine dinucleotide - reduced  (cytosol)
   Genes: 903903.3.1732.peg

2. Erythronate 4-phosphate (4per) dehydrogenase, EC 1.1.1.290
   4-Phospho-D-erythronate + Nicotinamide adenine dinucleotide ⇌ proton + Nicotinamide adenine dinucleotide - reduced + 2-Oxo-3-hydroxy-4-phosphobutanoate  (cytosol)
   Genes: 903903.3.1718_4.peg or 903903.3.703_3.peg

3. O-Phospho-4-hydroxy-L-threonine:2-oxoglutarate aminotransferase, EC 2.6.1.52
   L-glutamate + 2-Oxo-3-hydroxy-4-phosphobutanoate ⇌ 2-Oxoglutarate + O-Phospho-4-hydroxy-L-threonine  (cytosol)
   Genes: 903903.3.680.peg

4. 4-Hydroxy-L-threonine synthase, EC 4.2.3.1
   Water + O-Phospho-4-hydroxy-L-threonine → 4-Hydroxy-L-threonine + hydrogenphosphate  (cytosol)
   Genes: ACIN5180_RS10875

5. NAD-dependent threonine 4-phosphate dehydrogenase, EC 1.1.1.262
   Nicotinamide adenine dinucleotide + O-Phospho-4-hydroxy-L-threonine ⇌ 2-Amino-3-oxo-4-phosphonooxybutyrate + proton + Nicotinamide adenine dinucleotide - reduced  (cytosol)
   Genes: 903903.3.997_6.peg

6. pyridoxine 5-phosphate synthase, EC 2.6.99.2
   3-Amino-2-oxopropyl phosphate + 1-deoxy-D-xylulose 5-phosphate → 2 Water + proton + Pyridoxine 5-phosphate + hydrogenphosphate  (cytosol)
   Genes: 903903.3.611.peg

7. Pyridoxine 5-Phosphate Oxidase, EC 1.4.3.5
   O2 + Pyridoxine 5-phosphate → Hydrogen peroxide + Pyridoxal 5-phosphate  (cytosol)
   Genes: 903903.3.280.peg

8. pyridoxine 5-phosphate oxidase (anaerboic, EC 1.4.3.5
   Nicotinamide adenine dinucleotide + Pyridoxine 5-phosphate → proton + Nicotinamide adenine dinucleotide - reduced + Pyridoxal 5-phosphate  (cytosol)

9. Pyridoxine biosynthesis glutamine amidotransferase, EC 2.4.2.-
   Glyceraldehyde 3-phosphate + L-glutamine + D-ribulose 5-phosphate(2-) → L-glutamate + 3 Water + proton + hydrogenphosphate + Pyridoxal 5-phosphate  (cytosol)

10. Pyridoxamine 5-Phosphate Oxidase, EC 1.4.3.5
   Water + O2 + Pyridoxamine 5-phosphate → Hydrogen peroxide + Ammonium + Pyridoxal 5-phosphate  (cytosol)
   Genes: ACIN5180_RS06330

Subsystem: Vitamin B6 metabolism